Cofactor and Prosthetic Group Metabolism in an organism or community that the file does not name
Subsystem of 638 (emmaatlls/git_repository_emma), a genome-scale metabolic model of an organism or community that the file does not name. It holds 10 reactions and 10 genes.
The model file names no subsystems; reactions are grouped by the subsystem or pathway that their identifiers have in BiGG, VMH, KEGG or MetaCyc, so a group may be only a fragment of its pathway.

- 2-Amino-4-hydroxy-6-(erythro-1,2,3-trihydroxypropyl)dihydropteridine triphosphate + 3 H2O -> Dihydroneopterin + 2 H+ + 3 Phosphate in the cytosol. Alkaline phosphatase (Dihydroneopterin), encoded by PIEJJB_02138.
- 6-hydroxymethyl dihydropterin + ATP -> 6-hydroxymethyl-dihydropterin pyrophosphate + AMP + H+ in the cytosol. 6-hydroxymethyl-dihydropterin pyrophosphokinase, encoded by PIEJJB_01381.
- ATP + H+ + Lipoate -> Lipoyl-AMP + Diphosphate in the cytosol. Lipoate-ATP adenylate transferase, encoded by PIEJJB_00890.
- Nicotinate D-ribonucleoside + Phosphate <-> Nicotinate + Alpha-D-Ribose 1-phosphate + H+ in the cytosol. Nucleotide phosphatase, no gene assigned.
- Beta-Alanine + ATP + (R)-Pantoate -> AMP + (R)-Pantothenate + Diphosphate + H+ in the cytosol. Pantothenate synthase, encoded by PIEJJB_01376.
- Fe2+ + Staphyloferrin A <-> Iron bound extracellular staphyloferrin A in the extracellular space. Staphyloferrin A Mediated Iron Acquisition, encoded by PIEJJB_02477 and PIEJJB_02646.
- Fe2+ + Staphyloferrin B <-> Iron bound extracellular staphyloferrin B in the extracellular space. Staphyloferrin B Mediated Iron Acquisition, encoded by PIEJJB_02477 and PIEJJB_02646.
- Hydrogen peroxide + Reduced thioredoxin -> 2 H2O + Oxidized thioredoxin in the cytosol. Hydrogen peroxide reductase (thioredoxin) (EC 1.11.1.15, 1.11.1.16), encoded by PIEJJB_02203 or PIEJJB_03590 or (PIEJJB_02203 and PIEJJB_03596) or (PIEJJB_03590 and PIEJJB_03596).
- N-Lipoyl gcvh-L protein + NAD+ -> N-Lipoyl ADP-ribose gcvh-L protein + Nicotinamide in the cytosol. GcvH-L complex ADP ribosylation, no gene assigned.
- N-Lipoyl ADP-ribose gcvh-L protein + H2O -> ADPribose + N-Lipoyl gcvh-L protein + H+ in the cytosol. GcvH-L complex reverse ADP ribosylation, encoded by PIEJJB_02735.

Genes: PIEJJB_02138, PIEJJB_02735, PIEJJB_01381, PIEJJB_00890, PIEJJB_01376, PIEJJB_02477, PIEJJB_02646, PIEJJB_02203, PIEJJB_03590, PIEJJB_03596